Pathway: Metabolic pathways - Candidatus Nitrosopumilus koreensis (part 4 of 4)
KEGG pathway nkr01100
Organism: Candidatus Nitrosopumilus koreensis (Prokaryotes > Archaea > Nitrososphaerota > Nitrosopumilus)
Derived from the reference map by orthology, which does not show that the pathway is active here.

Further reactions:
* GDP-4-dehydro-6-deoxy-D-mannose <=> GDP-L-fucose. GDP-L-fucose + NADP+ <=> GDP-4-dehydro-6-deoxy-D-mannose + NADPH + H+ (R05692, EC 1.1.1.271). Catalysed by GDP-L-fucose synthase: NKOR_00410.
* Ubiquinone + NADH + H+ => Ubiquinol + NAD+. Ubiquinone + NADH + H+ + 4 H+ <=> Ubiquinol + NAD+ + 4 H+ (R11945, EC 7.1.1.2). Catalysed by NADH-quinone oxidoreductase subunit A: NKOR_01225; NADH-quinone oxidoreductase subunit B: NKOR_01230; NADH-quinone oxidoreductase subunit C: NKOR_01235; NADH-quinone oxidoreductase subunit D: NKOR_01240; NADH-quinone oxidoreductase subunit H: NKOR_01245; NADH-quinone oxidoreductase subunit I: NKOR_01250; NADH-quinone oxidoreductase subunit K: NKOR_01260; NADH-quinone oxidoreductase subunit L: NKOR_01270; NADH-quinone oxidoreductase subunit M: NKOR_01265; NADH-quinone oxidoreductase subunit N: NKOR_01275; NAD(P)H-quinone oxidoreductase subunit 6: NKOR_01255.
* D-Ribose 5-phosphate <=> 5-Phospho-alpha-D-ribose 1-diphosphate. ATP + D-Ribose 5-phosphate <=> AMP + 5-Phospho-alpha-D-ribose 1-diphosphate (R01049, EC 2.7.6.1). Catalysed by ribose-phosphate pyrophosphokinase: NKOR_09440.
* (Glc)3 (GlcNAc)2 (Man)9 (PP-Dol)1 + Protein asparagine <=> Dolichyl diphosphate + (Glc)3 (GlcNAc)2 (Man)9 (Asn)1. Protein asparagine + G00008 <=> Dolichyl diphosphate + G00009 (R05976, EC 2.4.99.18). Catalysed by dolichyl-diphosphooligosaccharide---protein glycosyltransferase: NKOR_00120.
* D-Ribose 5-phosphate + D-Glyceraldehyde 3-phosphate + L-Glutamine <=> Pyridoxal phosphate. D-Ribose 5-phosphate + D-Glyceraldehyde 3-phosphate + L-Glutamine <=> Pyridoxal phosphate + L-Glutamate + 3 H2O + Orthophosphate (R10089, EC 4.3.3.6). Catalysed by pyridoxal 5'-phosphate synthase pdxS subunit: NKOR_08010; pyridoxal 5'-phosphate synthase pdxT subunit: NKOR_08005.
* 3-Oxostearoyl-[acp] <=> (3R)-3-Hydroxyoctadecanoyl-[acyl-carrier protein]. 3-Oxostearoyl-[acp] + NADPH + H+ <=> (3R)-3-Hydroxyoctadecanoyl-[acyl-carrier protein] + NADP+ (R07763, EC 1.1.1.100). Catalysed by 3-oxoacyl-[acyl-carrier protein] reductase: NKOR_00570.
* Retinol <=> Retinal. Retinol + NAD+ <=> Retinal + NADH + H+ (R02124, EC 1.1.1.1). Catalysed by alcohol dehydrogenase, propanol-preferring: NKOR_02700, NKOR_06810.
* (R)-3-Hydroxybutanoyl-CoA <=> Poly-beta-hydroxybutyrate. n (R)-3-Hydroxybutanoyl-CoA <=> Poly-beta-hydroxybutyrate + n CoA (R04254, EC 2.3.1.304). Catalysed by poly[(R)-3-hydroxyalkanoate] polymerase subunit PhaC: NKOR_05605.
* Fumarate <=> L-Aspartate. L-Aspartate <=> Fumarate + Ammonia (R00490, EC 4.3.1.1). Catalysed by aspartate ammonia-lyase: NKOR_07195.
* L-Glutamate <=> L-Glutamine. L-Glutamine + H2O <=> L-Glutamate + Ammonia (R00256, EC 6.3.5.5). Catalysed by carbamoyl-phosphate synthase large subunit: NKOR_06485; carbamoyl-phosphate synthase small subunit: NKOR_06490.
* 2-Oxoglutaramate <=> 2-Oxoglutarate. 2-Oxoglutaramate + H2O <=> 2-Oxoglutarate + Ammonia (R00269, EC 3.5.1.3). Catalysed by omega-amidase: NKOR_03375.
* L-Glutamate <=> D-Glutamate (R00260, EC 5.1.1.3). Catalysed by glutamate racemase: NKOR_00010.
* 2-Oxoglutarate <=> L-Glutamate. L-Glutamate + NAD+ + H2O <=> 2-Oxoglutarate + Ammonia + NADH + H+ (R00243, EC 1.4.1.2). Catalysed by glutamate dehydrogenase: NKOR_07395.
* (4R)-4-Hydroxy-2-oxoglutarate <=> L-erythro-4-Hydroxyglutamate. L-erythro-4-Hydroxyglutamate + 2-Oxoglutarate <=> (4R)-4-Hydroxy-2-oxoglutarate + L-Glutamate (R05052, EC 2.6.1.1). Catalysed by aspartate aminotransferase: NKOR_02830, NKOR_04875.
* Glycine <=> L-2-Amino-3-oxobutanoic acid. Acetyl-CoA + Glycine <=> CoA + L-2-Amino-3-oxobutanoic acid (R00371, EC 2.3.1.29). Catalysed by glycine C-acetyltransferase: NKOR_04490.
* Acetate <=> Acetyl adenylate. ATP + Acetate <=> Diphosphate + Acetyl adenylate (R00316, EC 6.2.1.1). Catalysed by acetyl-CoA synthetase: NKOR_03610, NKOR_04880.
* Acetyl adenylate <=> Acetyl-CoA. Acetyl adenylate + CoA <=> AMP + Acetyl-CoA (R00236, EC 6.2.1.1). Catalysed by acetyl-CoA synthetase: NKOR_03610, NKOR_04880.
* Acetyl phosphate <=> Acetate. Acetyl phosphate + H2O <=> Acetate + Orthophosphate (R00317, EC 3.6.1.7). Catalysed by acylphosphatase: NKOR_00275.
* L-Cysteate <=> 3-Sulfopyruvate. L-Cysteate + 2-Oxoglutarate <=> 3-Sulfopyruvate + L-Glutamate (R02433, EC 2.6.1.1). Catalysed by aspartate aminotransferase: NKOR_02830, NKOR_04875.
* D-Alanine <=> D-Alanyl-D-alanine. ATP + 2 D-Alanine <=> ADP + Orthophosphate + D-Alanyl-D-alanine (R01150, EC 6.3.2.4). Catalysed by D-alanine-D-alanine ligase: NKOR_07615.
* Pyruvate <=> Mercaptopyruvate. Mercaptopyruvate + Thioredoxin <=> Hydrogen sulfide + Pyruvate + Thioredoxin disulfide (R03105, EC 2.8.1.2). Catalysed by thiosulfate/3-mercaptopyruvate sulfurtransferase: NKOR_02195, NKOR_03505, NKOR_09010.
* 3-Sulfinylpyruvate <=> 3-Sulfino-L-alanine. 3-Sulfino-L-alanine + 2-Oxoglutarate <=> 3-Sulfinylpyruvate + L-Glutamate (R02619, EC 2.6.1.1). Catalysed by aspartate aminotransferase: NKOR_02830, NKOR_04875.
* L-Cysteine + [Enzyme]-cysteine <=> [Enzyme]-S-sulfanylcysteine. [Enzyme]-cysteine + L-Cysteine <=> [Enzyme]-S-sulfanylcysteine + L-Alanine (R07460, EC 2.8.1.7). Catalysed by cysteine desulfurase: NKOR_01555.
* Mercaptopyruvate <=> L-Cysteine. L-Cysteine + 2-Oxoglutarate <=> Mercaptopyruvate + Glutamate (R00896, EC 2.6.1.1). Catalysed by aspartate aminotransferase: NKOR_02830, NKOR_04875.
* Phosphoenolpyruvate <=> Enolpyruvoyl-2-diphospho-5'-guanosine. Phosphoenolpyruvate + GTP <=> Enolpyruvoyl-2-diphospho-5'-guanosine + Diphosphate (R12646, EC 2.7.7.105). Catalysed by 2-phospho-L-lactate/phosphoenolpyruvate guanylyltransferase: NKOR_03200.
* Enolpyruvoyl-2-diphospho-5'-guanosine <=> Dehydro coenzyme F420-0. Enolpyruvoyl-2-diphospho-5'-guanosine + 7,8-Didemethyl-8-hydroxy-5-deazariboflavin <=> GMP + Dehydro coenzyme F420-0 (R12648, EC 2.7.8.28). Catalysed by LPPG:FO 2-phospho-L-lactate transferase: NKOR_03205.
* L-Threonine O-3-phosphate <=> D-1-Aminopropan-2-ol O-phosphate. L-Threonine O-3-phosphate <=> D-1-Aminopropan-2-ol O-phosphate + CO2 (R06530, EC 4.1.1.81). Catalysed by threonine-phosphate decarboxylase: NKOR_08620.
* (S)-3-Hydroxyisobutyrate <=> (S)-Methylmalonate semialdehyde. (S)-3-Hydroxyisobutyrate + NAD+ <=> (S)-Methylmalonate semialdehyde + NADH + H+ (R05066, EC 1.1.1.31). Catalysed by 3-hydroxyisobutyrate dehydrogenase: NKOR_03250.
* L-Tyrosine + 3,4-Dihydroxy-L-phenylalanine <=> Dopaquinone. 3,4-Dihydroxy-L-phenylalanine + L-Tyrosine + Oxygen <=> Dopaquinone + 3,4-Dihydroxy-L-phenylalanine + H2O (R02078, EC 1.14.18.1). Catalysed by tyrosinase: NKOR_02315.
* Itaconate <=> Itaconyl-CoA. ATP + Itaconate + CoA <=> ADP + Orthophosphate + Itaconyl-CoA (R02404, EC 6.2.1.5). Catalysed by succinyl-CoA synthetase alpha subunit: NKOR_06685; succinyl-CoA synthetase beta subunit: NKOR_06680.
* 6-Deoxy-5-ketofructose 1-phosphate <=> 2-Amino-3,7-dideoxy-D-threo-hept-6-ulosonic acid. L-Aspartate 4-semialdehyde + 6-Deoxy-5-ketofructose 1-phosphate <=> 2-Amino-3,7-dideoxy-D-threo-hept-6-ulosonic acid + Hydroxypyruvaldehyde phosphate (R08568, EC 2.2.1.10). Catalysed by fructose-bisphosphate aldolase / 2-amino-3,7-dideoxy-D-threo-hept-6-ulosonate synthase: NKOR_02865.
* 2-Amino-3,7-dideoxy-D-threo-hept-6-ulosonic acid <=> 3-Dehydroquinate. 2-Amino-3,7-dideoxy-D-threo-hept-6-ulosonic acid + H2O + NAD+ <=> 3-Dehydroquinate + Ammonia + NADH + H+ (R08569, EC 1.4.1.24). Catalysed by 3-dehydroquinate synthase II: NKOR_02860.
* GTP <=> 3',5'-Cyclic GMP. GTP <=> 3',5'-Cyclic GMP + Diphosphate (R00434, EC 4.6.1.1). Catalysed by adenylate cyclase: NKOR_04705, NKOR_05855.
* dGTP <=> dGMP. dGTP + H2O <=> dGMP + Diphosphate (R01855, EC 3.6.1.-). Catalysed by XTP/dITP diphosphohydrolase: NKOR_08325.
* GTP <=> 2-Amino-5-formylamino-6-(5-phospho-D-ribosylamino)pyrimidin-4(3H)-one. GTP + 3 H2O <=> 2-Amino-5-formylamino-6-(5-phospho-D-ribosylamino)pyrimidin-4(3H)-one + 2 Orthophosphate (R07306, EC 3.5.4.29). Catalysed by GTP cyclohydrolase IIa: NKOR_08785.
* GTP <=> dGTP. GTP + Formate <=> dGTP + CO2 + H2O (R11633, EC 1.1.98.6). Catalysed by ribonucleoside-triphosphate reductase (formate): NKOR_08860.
* Tetrahydrofolate <=> 10-Formyltetrahydrofolate. 10-Formyltetrahydrofolate + H2O <=> Formate + Tetrahydrofolate (R00944, EC 3.5.1.10). Catalysed by formyltetrahydrofolate deformylase: NKOR_00955.
* Folinic acid <=> 5,10-Methenyltetrahydrofolate. ATP + Folinic acid + H+ <=> ADP + Orthophosphate + 5,10-Methenyltetrahydrofolate (R02301, EC 6.3.3.2). Catalysed by 5-formyltetrahydrofolate cyclo-ligase: NKOR_06655.
* Tetrahydrofolate <=> 10-Formyltetrahydrofolate. L-Methionyl-tRNA + 10-Formyltetrahydrofolate <=> Tetrahydrofolate + N-Formylmethionyl-tRNA (R03940, EC 2.1.2.9). Catalysed by methionyl-tRNA formyltransferase: NKOR_00515.
* Tetrahydrofolate <=> 5,10-Methenyltetrahydrofolate. 5'-Phosphoribosylglycinamide + 5,10-Methenyltetrahydrofolate + H2O <=> 5'-Phosphoribosyl-N-formylglycinamide + Tetrahydrofolate (R04326, EC 2.1.2.2). Catalysed by phosphoribosylglycinamide formyltransferase 1: NKOR_06635.
* Thiosulfate <=> Sulfite. Thiosulfate + Cyanide ion <=> Sulfite + Thiocyanate (R01931, EC 2.8.1.1). Catalysed by thiosulfate/3-mercaptopyruvate sulfurtransferase: NKOR_02195, NKOR_03505, NKOR_09010.
* AMP <=> Adenine. AMP + Diphosphate <=> Adenine + 5-Phospho-alpha-D-ribose 1-diphosphate (R00190, EC 2.4.2.7). Catalysed by adenine phosphoribosyltransferase: NKOR_07725.
* P1,P4-Bis(5'-adenosyl)tetraphosphate <=> ATP. P1,P4-Bis(5'-adenosyl)tetraphosphate + H2O <=> ATP + AMP (R00184, EC 3.6.1.17). Catalysed by bis(5'-nucleosidyl)-tetraphosphatase: NKOR_07810.
* ATP <=> 3',5'-Cyclic AMP. ATP <=> 3',5'-Cyclic AMP + Diphosphate (R00089, EC 4.6.1.1). Catalysed by adenylate cyclase: NKOR_04705, NKOR_05855.
* dADP <=> dAMP. ATP + dAMP <=> ADP + dADP (R01547, EC 2.7.4.3). Catalysed by adenylate kinase: NKOR_01995; adenylate kinase: NKOR_08350.
* ATP <=> dATP. ATP + Formate <=> dATP + CO2 + H2O (R11634, EC 1.1.98.6). Catalysed by ribonucleoside-triphosphate reductase (formate): NKOR_08860.
* Cob(I)yrinate a,c diamide <=> Adenosyl cobyrinate a,c diamide. Cob(I)yrinate a,c diamide + ATP <=> Adenosyl cobyrinate a,c diamide + Triphosphate (R05220, EC 2.5.1.17). Catalysed by cob(I)alamin adenosyltransferase: NKOR_04750; cob(I)alamin adenosyltransferase: NKOR_00135.
* 1-(5'-Phosphoribosyl)-5-amino-4-imidazolecarboxamide <=> 5-Amino-4-imidazolecarboxyamide. 1-(5'-Phosphoribosyl)-5-amino-4-imidazolecarboxamide + Diphosphate <=> 5-Amino-4-imidazolecarboxyamide + 5-Phospho-alpha-D-ribose 1-diphosphate (R04378, EC 2.4.2.7). Catalysed by adenine phosphoribosyltransferase: NKOR_07725.
* Hypoxanthine <=> Adenine. Adenine + H2O <=> Hypoxanthine + Ammonia (R01244, EC 3.5.4.2). Catalysed by adenine deaminase: NKOR_08580.
* D-Fructose <=> D-Fructose 6-phosphate. ATP + D-Fructose <=> ADP + D-Fructose 6-phosphate (R00760, EC 2.7.1.4). Catalysed by fructokinase: NKOR_08570.
* D-Fructose 1-phosphate <=> Glycerone phosphate. D-Fructose 1-phosphate <=> Glycerone phosphate + D-Glyceraldehyde (R02568, EC 4.1.2.13). Catalysed by fructose 1,6-bisphosphate aldolase/phosphatase: NKOR_05775; fructose-bisphosphate aldolase / 2-amino-3,7-dideoxy-D-threo-hept-6-ulosonate synthase: NKOR_02865.
* CDP <=> CMP. ATP + CMP <=> ADP + CDP (R00512, EC 2.7.4.25). Catalysed by CMP/dCMP kinase: NKOR_02005.
* dUDP <=> dUMP. ATP + dUMP <=> ADP + dUDP (R02098, EC 2.7.4.9). Catalysed by dTMP kinase: NKOR_09065.
* dUMP <=> dCMP. dCMP + H2O <=> dUMP + Ammonia (R01663, EC 3.5.4.12). Catalysed by dCMP deaminase: NKOR_05370.
* dUTP <=> UTP. UTP + Formate <=> dUTP + CO2 + H2O (R11635, EC 1.1.98.6). Catalysed by ribonucleoside-triphosphate reductase (formate): NKOR_08860.
* CTP <=> dCTP. CTP + Formate <=> dCTP + CO2 + H2O (R11636, EC 1.1.98.6). Catalysed by ribonucleoside-triphosphate reductase (formate): NKOR_08860.
* L-Serine <=> 5,10-Methylenetetrahydromethanopterin. L-Serine + 5,6,7,8-Tetrahydromethanopterin <=> 5,10-Methylenetetrahydromethanopterin + Glycine + H2O (R09099, EC 2.1.2.1). Catalysed by glycine hydroxymethyltransferase: glyA.
* Chitin <=> N-Acetyl-D-glucosamine. Chitin + H2O <=> N-Acetyl-D-glucosamine + Chitin (R01206, EC 3.2.1.14). Catalysed by chitinase: NKOR_05530.
* Chitin <=> Chitobiose. Chitin + H2O <=> Chitobiose + Chitin (R02334, EC 3.2.1.14). Catalysed by chitinase: NKOR_05530.
* Heme <=> Heme O. Heme + H2O + trans,trans-Farnesyl diphosphate <=> Heme O + Diphosphate (R07411, EC 2.5.1.141). Catalysed by heme o synthase: NKOR_06900, NKOR_08645.
* alpha-D-Ribose 1-phosphate <=> D-Ribose 5-phosphate (R01057, EC 5.4.2.2). Catalysed by phosphomannomutase / phosphoglucomutase: NKOR_00960.
* Riboflavin <=> FMN. CTP + Riboflavin <=> CDP + FMN (R08574, EC 2.7.1.161). Catalysed by riboflavin kinase, archaea type: NKOR_07335.
* Thiamin diphosphate <=> Thiamin triphosphate. Thiamin diphosphate + ADP <=> Thiamin triphosphate + AMP (R11319, EC 2.7.4.3). Catalysed by adenylate kinase: NKOR_01995.
* Inositol 1-phosphate <=> myo-Inositol. Inositol 1-phosphate + H2O <=> myo-Inositol + Orthophosphate (R01185, EC 3.1.3.25). Catalysed by myo-inositol-1(or 4)-monophosphatase: NKOR_01185.
* 2-Polyprenyl-6-methoxy-1,4-benzoquinone <=> 2-Polyprenyl-3-methyl-6-methoxy-1,4-benzoquinone. 2-Polyprenyl-6-methoxy-1,4-benzoquinone + S-Adenosyl-L-methionine <=> 2-Polyprenyl-3-methyl-6-methoxy-1,4-benzoquinone + S-Adenosyl-L-homocysteine (R08774). Catalysed by demethylmenaquinone methyltransferase / 2-methoxy-6-polyprenyl-1,4-benzoquinol methylase: NKOR_03945, NKOR_07410.
* NAD+ <=> NADP+. ATP + NAD+ <=> ADP + NADP+ (R00104, EC 2.7.1.23). Catalysed by NAD+ kinase: NKOR_02190, NKOR_05175.
* NAD+ <=> Nicotinamide. NAD+ + Histone N6-acetyl-L-lysine + H2O <=> Nicotinamide + Histone-L-lysine + O-Acetyl-ADP-ribose + H+ (R10633, EC 2.3.1.286). Catalysed by NAD-dependent protein deacetylase/lipoamidase: NKOR_09455.
* NAD+ <=> Nicotinamide. NAD+ + Protein N6-acetyl-L-lysine + H2O <=> Nicotinamide + Protein lysine + O-Acetyl-ADP-ribose + H+ (R10634, EC 2.3.1.286). Catalysed by NAD-dependent protein deacetylase/lipoamidase: NKOR_09455.
* dCDP <=> dCMP. ATP + dCMP <=> ADP + dCDP (R01665, EC 2.7.4.25). Catalysed by CMP/dCMP kinase: NKOR_02005.
* Indole <=> L-Tryptophan. L-Serine + Indole <=> L-Tryptophan + H2O (R00674, EC 4.2.1.20). Catalysed by tryptophan synthase alpha chain: NKOR_05155; tryptophan synthase beta chain: NKOR_05150.
* O-Phospho-L-serine <=> L-Cysteine. O-Phospho-L-serine + Hydrogen sulfide <=> L-Cysteine + Orthophosphate (R07274, EC 2.5.1.47). Catalysed by cysteine synthase: NKOR_08260.
* 7,8-Diaminononanoate <=> 8-Amino-7-(carboxyamino)nonanoate. 7,8-Diaminononanoate + CO2 <=> 8-Amino-7-(carboxyamino)nonanoate (R12933, EC 6.3.3.3). Catalysed by dethiobiotin synthetase: NKOR_04525.
* Biotin <=> Biotinyl-5'-AMP. ATP + Biotin <=> Diphosphate + Biotinyl-5'-AMP (R01074, EC 6.3.4.15). Catalysed by BirA family transcriptional regulator, biotin operon repressor / biotin---[acetyl-CoA-carboxylase] ligase: NKOR_05565.
* Biotinyl-5'-AMP <=> Holo-[carboxylase]. Biotinyl-5'-AMP + Apo-[carboxylase] <=> AMP + Holo-[carboxylase] (R05145, EC 6.3.4.15). Catalysed by BirA family transcriptional regulator, biotin operon repressor / biotin---[acetyl-CoA-carboxylase] ligase: NKOR_05565.
* 4a-Hydroxytetrahydrobiopterin <=> Dihydrobiopterin. 4a-Hydroxytetrahydrobiopterin <=> Dihydrobiopterin + H2O (R04734, EC 4.2.1.96). Catalysed by 4a-hydroxytetrahydrobiopterin dehydratase: NKOR_07975.
* O-Acetyl-L-serine <=> S-Sulfo-L-cysteine. O-Acetyl-L-serine + Thiosulfate <=> S-Sulfo-L-cysteine + Acetate (R03132, EC 2.5.1.144). Catalysed by S-sulfo-L-cysteine synthase (O-acetyl-L-serine-dependent): NKOR_03435.
* Ectoine <=> 5-Hydroxyectoine. Ectoine + 2-Oxoglutarate + Oxygen <=> 5-Hydroxyectoine + Succinate + CO2 (R08050, EC 1.14.11.55). Catalysed by ectoine hydroxylase: NKOR_06015.
* Reduced FMN <=> Dimethylbenzimidazole. Reduced FMN + Oxygen <=> Dimethylbenzimidazole + D-Erythrose 4-phosphate + H2O (R09083, EC 1.13.11.79). Catalysed by 5,6-dimethylbenzimidazole synthase: NKOR_09225.
* Reduced FMN <=> Prenylated FMNH2. Dimethylallyl phosphate + Reduced FMN <=> Prenylated FMNH2 + Orthophosphate (R11225, EC 2.5.1.129). Catalysed by flavin prenyltransferase: NKOR_04245.
* Propanoate <=> Propanoyl-CoA. ATP + Propanoate + CoA <=> AMP + Diphosphate + Propanoyl-CoA (R00925, EC 6.2.1.1). Catalysed by acetyl-CoA synthetase: NKOR_03610, NKOR_04880.
* myo-Inositol 4-phosphate <=> myo-Inositol. myo-Inositol 4-phosphate + H2O <=> myo-Inositol + Orthophosphate (R01186, EC 3.1.3.25). Catalysed by myo-inositol-1(or 4)-monophosphatase: NKOR_01185.
* 3,4-Dihydroxymandelaldehyde <=> 3,4-Dihydroxyphenylethyleneglycol. 3,4-Dihydroxyphenylethyleneglycol + NAD+ <=> 3,4-Dihydroxymandelaldehyde + NADH + H+ (R04880, EC 1.1.1.1). Catalysed by alcohol dehydrogenase, propanol-preferring: NKOR_02700, NKOR_06810.
* Creatinine <=> Creatine. Creatinine + H2O <=> Creatine (R01884, EC 3.5.2.10). Catalysed by creatinine amidohydrolase: NKOR_00950.
* N-Methylhydantoin <=> N-Carbamoylsarcosine. ATP + N-Methylhydantoin + 2 H2O <=> ADP + Orthophosphate + N-Carbamoylsarcosine (R03187, EC 3.5.2.14). Catalysed by N-methylhydantoinase A: NKOR_04925.
* 3'-Phosphoadenylyl sulfate <=> Adenylyl sulfate. 3'-Phosphoadenylyl sulfate + H2O <=> Adenylyl sulfate + Orthophosphate (R00508, EC 3.1.3.7). Catalysed by 3'(2'), 5'-bisphosphate nucleotidase: NKOR_09710.
* D-Glucose 6-phosphate <=> 1D-myo-Inositol 3-phosphate (R07324, EC 5.5.1.4). Catalysed by myo-inositol-1-phosphate synthase: NKOR_03370.
* Glutathione <=> Cys-Gly. Glutathione + H2O <=> Cys-Gly + L-Glutamate (R00494, EC 3.4.19.13). Catalysed by gamma-glutamyltranspeptidase / glutathione hydrolase: NKOR_07600.
* Cys-Gly <=> Glycine + L-Cysteine. Cys-Gly + H2O <=> L-Cysteine + Glycine (R00899, EC 3.4.11.1). Catalysed by leucyl aminopeptidase: NKOR_01325.
* Glutathione <=> (5-L-Glutamyl)-L-amino acid. Glutathione + L-Amino acid <=> Cys-Gly + (5-L-Glutamyl)-L-amino acid (R01262, EC 2.3.2.2). Catalysed by gamma-glutamyltranspeptidase / glutathione hydrolase: NKOR_07600.
* R-S-Glutathione <=> R-S-Cysteinylglycine. R-S-Glutathione + H2O <=> R-S-Cysteinylglycine + L-Glutamate (R03916, EC 2.3.2.2). Catalysed by gamma-glutamyltranspeptidase / glutathione hydrolase: NKOR_07600.
* R-S-Cysteinylglycine <=> S-Substituted L-cysteine. R-S-Cysteinylglycine + H2O <=> S-Substituted L-cysteine + Glycine (R04951, EC 3.4.11.1). Catalysed by leucyl aminopeptidase: NKOR_01325.
* L-Asparagine <=> L-Aspartate. ATP + L-Aspartate + L-Glutamine + H2O <=> AMP + Diphosphate + L-Asparagine + L-Glutamate (R00578, EC 6.3.5.4). Catalysed by asparagine synthase (glutamine-hydrolysing): NKOR_05250, NKOR_07970.
* ITP <=> IMP. ITP + H2O <=> IMP + Diphosphate (R00720, EC 3.6.1.66). Catalysed by XTP/dITP diphosphohydrolase: NKOR_08325.
* ITP <=> IDP. ATP + IDP <=> ADP + ITP (R00722, EC 2.7.4.6). Catalysed by nucleoside-diphosphate kinase: NKOR_00980.
* Ethanol <=> Acetaldehyde. Ethanol + NAD+ <=> Acetaldehyde + NADH + H+ (R00754, EC 1.1.1.1). Catalysed by alcohol dehydrogenase, propanol-preferring: NKOR_02700, NKOR_06810.
* D-Sorbitol <=> D-Fructose. D-Sorbitol + NAD+ <=> D-Fructose + NADH + H+ (R00875, EC 1.1.1.14). Catalysed by L-iditol 2-dehydrogenase: NKOR_06455.
* P1,P4-Bis(5'-uridyl) tetraphosphate <=> UTP. P1,P4-Bis(5'-uridyl) tetraphosphate + H2O <=> UTP + UMP (R00969, EC 3.6.1.17). Catalysed by bis(5'-nucleosidyl)-tetraphosphatase: NKOR_07810.
* Dolichyl phosphate D-mannose <=> GDP-mannose + Dolichyl phosphate. GDP-mannose + Dolichyl phosphate <=> GDP + Dolichyl phosphate D-mannose (R01009, EC 2.4.1.83). Catalysed by dolichol-phosphate mannosyltransferase: NKOR_06160, NKOR_09860.
* ADP-ribose <=> D-Ribose 5-phosphate. ADP-ribose + H2O <=> AMP + D-Ribose 5-phosphate (R01054, EC 3.6.1.13, 3.6.1.-). Catalysed by ADP-ribose diphosphatase: NKOR_09115.
* P1,P4-Bis(5'-guanosyl) tetraphosphate <=> GTP. P1,P4-Bis(5'-guanosyl) tetraphosphate + H2O <=> GTP + GMP (R01232, EC 3.6.1.17). Catalysed by bis(5'-nucleosidyl)-tetraphosphatase: NKOR_07810.
* 2-Oxosuccinamate <=> Oxaloacetate. 2-Oxosuccinamate + H2O <=> Oxaloacetate + Ammonia (R00348, EC 3.5.1.3). Catalysed by omega-amidase: NKOR_03375.
* Cob(I)alamin <=> Cobamide coenzyme. ATP + Cob(I)alamin <=> Triphosphate + Cobamide coenzyme (R01492, EC 2.5.1.17). Catalysed by cob(I)alamin adenosyltransferase: NKOR_04750; cob(I)alamin adenosyltransferase: NKOR_00135.
* Nicotinamide D-ribonucleotide <=> NAD+. ATP + Nicotinamide D-ribonucleotide <=> Diphosphate + NAD+ (R00137, EC 2.7.7.1). Catalysed by nicotinamide-nucleotide adenylyltransferase: NKOR_05435, NKOR_09205.
* (R)-S-Lactoylglutathione <=> Methylglyoxal. (R)-S-Lactoylglutathione <=> Glutathione + Methylglyoxal (R02530, EC 4.4.1.5). Catalysed by lactoylglutathione lyase: NKOR_04720.
* 3-Oxoacyl-[acyl-carrier protein] <=> (3R)-3-Hydroxyacyl-[acyl-carrier protein]. (3R)-3-Hydroxyacyl-[acyl-carrier protein] + NADP+ <=> 3-Oxoacyl-[acyl-carrier protein] + NADPH + H+ (R02767, EC 1.1.1.100). Catalysed by 3-oxoacyl-[acyl-carrier protein] reductase: NKOR_00570.
* P1,P4-Bis(5'-xanthosyl) tetraphosphate <=> XTP. P1,P4-Bis(5'-xanthosyl) tetraphosphate + H2O <=> XTP + Xanthosine 5'-phosphate (R02805, EC 3.6.1.17). Catalysed by bis(5'-nucleosidyl)-tetraphosphatase: NKOR_07810.
* XTP <=> Xanthosine 5'-phosphate. XTP + H2O <=> Xanthosine 5'-phosphate + Diphosphate (R02720, EC 3.6.1.66). Catalysed by XTP/dITP diphosphohydrolase: NKOR_08325.
* Vinylacetyl-CoA <=> Crotonoyl-CoA (R03031, EC 5.3.3.3). Catalysed by 4-hydroxybutyryl-CoA dehydratase / vinylacetyl-CoA-Delta-isomerase: NKOR_00855.
* Carbamate <=> Carbamoyl phosphate. ATP + Carbamate <=> ADP + Carbamoyl phosphate (R01395, EC 6.3.5.5). Catalysed by carbamoyl-phosphate synthase large subunit: NKOR_06485; carbamoyl-phosphate synthase small subunit: NKOR_06490.
* L-Selenocysteine <=> L-Alanine + Hydrogen selenide. L-Selenocysteine + Reduced acceptor <=> Hydrogen selenide + L-Alanine + Acceptor (R03599, EC 4.4.1.16). Catalysed by cysteine desulfurase / selenocysteine lyase: NKOR_02555, NKOR_09370.
* 5,6-Dihydroxyindole <=> Indole-5,6-quinone. 2 5,6-Dihydroxyindole + Oxygen <=> 2 Indole-5,6-quinone + 2 H2O (R04884, EC 1.14.18.1). Catalysed by tyrosinase: NKOR_02315.
* Glutaminyl-tRNA <=> L-Glutamyl-tRNA(Gln). Glutaminyl-tRNA + L-Glutamate + Orthophosphate + ADP <=> L-Glutamyl-tRNA(Gln) + L-Glutamine + ATP + H2O (R03905, EC 6.3.5.7). Catalysed by glutamyl-tRNA(Gln) amidotransferase subunit E: NKOR_00250.
* Phenylpropanoate <=> cis-3-(Carboxy-ethyl)-3,5-cyclo-hexadiene-1,2-diol. Phenylpropanoate + Oxygen + NADH + H+ <=> cis-3-(Carboxy-ethyl)-3,5-cyclo-hexadiene-1,2-diol + NAD+ (R06782, EC 1.14.12.19). Catalysed by 3-phenylpropionate/trans-cinnamate dioxygenase ferredoxin component: NKOR_01390, NKOR_02550.
* Selenohomocysteine <=> L-Selenomethionine. Selenohomocysteine + 5-Methyltetrahydropteroyltri-L-glutamate <=> L-Selenomethionine + Tetrahydropteroyltri-L-glutamate (R09365, EC 2.1.1.13). Catalysed by 5-methyltetrahydrofolate--homocysteine methyltransferase: NKOR_07230, NKOR_07235.
* L-Selenomethionine <=> Selenomethionyl-tRNA(Met). ATP + L-Selenomethionine + tRNA(Met) <=> AMP + Diphosphate + Selenomethionyl-tRNA(Met) (R04773, EC 6.1.1.10). Catalysed by methionyl-tRNA synthetase: NKOR_05455.
* trans-3-Chloroallyl aldehyde <=> trans-3-Chloro-2-propene-1-ol. trans-3-Chloro-2-propene-1-ol + NAD+ <=> trans-3-Chloroallyl aldehyde + NADH + H+ (R05233, EC 1.1.1.1). Catalysed by alcohol dehydrogenase, propanol-preferring: NKOR_02700, NKOR_06810.
* cis-3-Chloroallyl aldehyde <=> cis-3-Chloro-2-propene-1-ol. cis-3-Chloro-2-propene-1-ol + NAD+ <=> cis-3-Chloroallyl aldehyde + NADH + H+ (R05234, EC 1.1.1.1). Catalysed by alcohol dehydrogenase, propanol-preferring: NKOR_02700, NKOR_06810.
* Cobalt-precorrin 3 <=> Cobalt-precorrin 4. Cobalt-precorrin 3 + S-Adenosyl-L-methionine <=> Cobalt-precorrin 4 + S-Adenosyl-L-homocysteine (R05809, EC 2.1.1.131). Catalysed by precorrin-3B C17-methyltransferase / cobalt-factor III methyltransferase: NKOR_09310.
* (S)-2-Aminobutanoate <=> 2-Oxobutanoate. (S)-2-Aminobutanoate + 2-Oxoglutarate <=> 2-Oxobutanoate + L-Glutamate (R10991, EC 2.6.1.42). Catalysed by branched-chain amino acid aminotransferase: NKOR_00760.

Other genes on the map:
* NKOR_08390: cytochrome b/b6 domain-containing protein [K00412]
* NKOR_08710: hypothetical protein [K02107]
* NKOR_08995: H+transporting two-sector ATPase alpha/beta subunit [K02117; EC 7.1.2.2, 7.2.2.1]
* NKOR_08990: V-type ATP synthase subunit [K02118]
* NKOR_09025: H(+)-transporting two-sector ATPase [K02119]
* NKOR_08985: V-type ATPase subunit [K02120]
* NKOR_09000: H+transporting two-sector ATPase E subunit [K02121]
* NKOR_06460: vacuolar H+transporting two-sector ATPase F subunit [K02122]
* NKOR_09005: V-type ATPase 116 kDa subunit [K02123]
* NKOR_08980: H+transporting two-sector ATPase subunit [K02124]
* NKOR_00715: cytochrome c oxidase subunit I [K02274; EC 7.1.1.9]
* NKOR_00710: cytochrome c oxidase subunit II [K02275; EC 7.1.1.9]
* NKOR_07375: CoA-binding domain-containing protein [K18594; EC 6.2.1.-]
* NKOR_04775: LOR/SDH bifunctional protein [K28013; EC 4.3.1.12]

Modules complete in this genome:
* Valine/isoleucine biosynthesis, pyruvate => valine / 2-oxobutanoate => isoleucine (M00019)
* C10-C20 isoprenoid biosynthesis, bacteria (M00364)
* C10-C20 isoprenoid biosynthesis, archaea (M00365)
* Lysine biosynthesis, mediated by LysW, 2-aminoadipate => lysine (M00031)
* Adenine ribonucleotide biosynthesis, IMP => ADP,ATP (M00049)
* Pyrimidine ribonucleotide biosynthesis, UMP => UDP/UTP,CDP/CTP (M00052)
* Ectoine biosynthesis, aspartate => ectoine (M00033)
* Succinate dehydrogenase, prokaryotes (M00149)
* Citrate cycle, first carbon oxidation, oxaloacetate => 2-oxoglutarate (M00010)
* Gluconeogenesis, oxaloacetate => fructose-6P (M00003)
* PRPP biosynthesis, ribose-5P => PRPP (M00005)
* Threonine biosynthesis, aspartate => homoserine => threonine (M00018)
* F420 biosynthesis, archaea (M00378)
* Assimilatory sulfate reduction, sulfate => H2S (M00176)
* Isoleucine biosynthesis, threonine => 2-oxobutanoate => isoleucine (M00570)
* V/A-type ATPase, prokaryotes (M00159)
* Leucine biosynthesis, 2-oxoisovalerate => 2-oxoisocaproate (M00432)
* C5 isoprenoid biosynthesis, mevalonate pathway, archaea (M00849)
* Arginine biosynthesis, ornithine => arginine (M00844)
* Pyridoxal phosphate biosynthesis, R5P + glyceraldehyde-3P + glutamine => pyridoxal-P (M00916)
* Thiamine biosynthesis, archaea, AIR (+ NAD+) => TMP/TPP (M00896)

Related pathways:
* Glycolysis / Gluconeogenesis; Citrate cycle (TCA cycle); Pentose phosphate pathway; Fructose and mannose metabolism; Galactose metabolism; Fatty acid biosynthesis; Fatty acid degradation; Ubiquinone and other terpenoid-quinone biosynthesis; Oxidative phosphorylation; Arginine biosynthesis; Purine metabolism; Pyrimidine metabolism; Alanine, aspartate and glutamate metabolism; Glycine, serine and threonine metabolism; Monobactam biosynthesis; Cysteine and methionine metabolism; Valine, leucine and isoleucine degradation; Valine, leucine and isoleucine biosynthesis; Lysine biosynthesis; Lysine degradation; Arginine and proline metabolism; Histidine metabolism; Tyrosine metabolism; Phenylalanine metabolism; Benzoate degradation; Phenylalanine, tyrosine and tryptophan biosynthesis; Novobiocin biosynthesis; beta-Alanine metabolism; Taurine and hypotaurine metabolism; Selenocompound metabolism; Cyanoamino acid metabolism; D-Amino acid metabolism; Glutathione metabolism; Starch and sucrose metabolism; Amino sugar and nucleotide sugar metabolism; Streptomycin biosynthesis; Polyketide sugar unit biosynthesis; O-Antigen repeat unit biosynthesis; Exopolysaccharide biosynthesis; Teichoic acid biosynthesis; Inositol phosphate metabolism; Glycerophospholipid metabolism; Pyruvate metabolism; Chloroalkane and chloroalkene degradation; Naphthalene degradation; Aminobenzoate degradation; Glyoxylate and dicarboxylate metabolism; Propanoate metabolism; Butanoate metabolism; C5-Branched dibasic acid metabolism; One carbon pool by folate; Methane metabolism; Carbon fixation by Calvin cycle; Other carbon fixation pathways; Thiamine metabolism; Riboflavin metabolism; Vitamin B6 metabolism; Nicotinate and nicotinamide metabolism; Pantothenate and CoA biosynthesis; Biotin metabolism; Folate biosynthesis; Porphyrin metabolism; Terpenoid backbone biosynthesis; Nitrogen metabolism; Sulfur metabolism
